One subsystem of output_orthofinder_from_LF82 (PaulineGHG/aucomana), a genome-scale metabolic model of an organism or community that the file does not name: 4 reactions and 2 genes.

1. octanoyl:GcvH transferase
   an octanoyl-[acp] + [glycine cleavage system lipoyl-carrier protein]-L-lysine -> a [glycine-cleavage complex H protein] N6-octanoyl-L-lysine + a soluble [acyl-carrier protein] + H+  (cytosol)
   Genes: SF0651

2. Lipoyl synthase
   2 S-adenosyl-L-methionine + a [glycine-cleavage complex H protein] N6-octanoyl-L-lysine + 2 a sulfurated + 2 a reduced [2Fe-2S] ferredoxin -> a [glycine-cleavage complex H protein] N6-[(R)-lipoyl]-L-lysine + 2 L-methionine + 2 5'-deoxyadenosine + 2 an unsulfurated + 2 an oxidized [2Fe-2S] ferredoxin  (cytosol)
   Genes: SF0653

3. Lipoyl synthase
   2 S-adenosyl-L-methionine + a [pyruvate dehydrogenase E2 protein] N6-octanoyl-L-lysine + 2 a sulfurated + 2 a reduced [2Fe-2S] ferredoxin -> a [pyruvate dehydrogenase E2 protein] N6-lipoyl-L-lysine + 2 L-methionine + 2 5'-deoxyadenosine + 2 an unsulfurated + 2 an oxidized [2Fe-2S] ferredoxin  (cytosol)
   Genes: SF0653

4. Lipoyl synthase
   2 S-adenosyl-L-methionine + a [2-oxoglutarate-dehydrogenase E2 protein] N6-octanoyl-L-lysine + 2 a sulfurated + 2 a reduced [2Fe-2S] ferredoxin -> a [2-oxoglutarate dehydrogenase E2 protein] N6-lipoyl-L-lysine + 2 L-methionine + 2 5'-deoxyadenosine + 2 an unsulfurated + 2 an oxidized [2Fe-2S] ferredoxin  (cytosol)
   Genes: SF0653

Genes: SF0651, SF0653

Subsystem: lipoate biosynthesis and incorporation (yeast)